De Novo Triacylglycerol Biosynthesis TG(18:3(6Z,9Z,12Z)/15:0/18:4(6Z,9Z,12Z,15Z)) (SMP0156841)

Organism: Bos taurus
Category: Metabolite Pathway / Metabolic
Propagated by homology from SMP0024441

Summary:
A triglyceride (TG, triacylglycerol, TAG, or triacylglyceride) is an ester derived from glycerol and three fatty acids. Triglycerides are the main constituents of body fat in humans and other animals, as well as vegetable fat. They are also present in the blood to enable the bidirectional transference of adipose fat and blood glucose from the liver, and are a major component of human skin oils. (Wikipedia) De novo biosynthesis of triglycerides is also known as the phosphatidic acid pathway, and it is mainly associated with the liver and adipose tissue. All membrane-localized enzymes are coloured dark green in the image. First, dihydroxyacetone phosphate (or glycerone phosphate) from glycolysis is used by the cytosolic enzyme glycerol-3-phosphate dehydrogenase [NAD(+)] to synthesize sn-glycerol 3-phosphate. Second, the mitochondrial outer membrane enzyme glycerol-3-phosphate acyltransferase esterifies an acyl-group to the sn-1 position of sn-glycerol 3-phosphate to form 1-acyl-sn-glycerol 3-phosphate (lysophosphatidic acid or LPA). The next three steps are localized to the endoplasmic reticulum membrane. The enzyme 1-acyl-sn-glycerol-3-phosphate acyltransferase converts LPA into phosphatidic acid (1,2-diacyl-sn-glycerol 3-phosphate) by esterifying an acyl-group to the sn-2 position of the glycerol backbone. Next, magnesium-dependent phosphatidate phosphatase catalyzes the conversion of phosphatidic acid into diacylglycerol. Last, the enzyme diacylglycerol O-acyltransferase synthesizes triacylglycerol from diacylglycerol and a fatty acyl-CoA.

Proteins:
Glycerol-3-phosphate dehydrogenase [NAD(+)], cytoplasmic (GPD1, Q5EA88)

Metabolites:
Coenzyme A; DG(18:3(6Z,9Z,12Z)/15:0/0:0); Dihydroxyacetone phosphate; Glycerol 3-phosphate; Hydrogen Ion; LysoPA(18:3(6Z,9Z,12Z)/0:0); NAD; NADH; PA(18:3(6Z,9Z,12Z)/15:0); Pentadecanoyl-CoA; Phosphate; Stearidonoyl-CoA; TG(18:3(6Z,9Z,12Z)/15:0/18:4(6Z,9Z,12Z,15Z)); Water; γ-Linolenoyl-CoA

Reactions among these elements:
1. Dihydroxyacetone phosphate + NADH => Glycerol 3-phosphate + NAD; catalyst: Glycerol-3-phosphate dehydrogenase [NAD(+)], cytoplasmic (GPD1)
2. γ-Linolenoyl-CoA + Glycerol 3-phosphate => Coenzyme A + LysoPA(18:3(6Z,9Z,12Z)/0:0); catalyst: Glycerol-3-phosphate acyltransferase (GNPAT)
3. LysoPA(18:3(6Z,9Z,12Z)/0:0) + Pentadecanoyl-CoA => Coenzyme A + PA(18:3(6Z,9Z,12Z)/15:0); catalyst: 1-Acyl-sn-glycerol-3-phosphate acyltransferase
4. PA(18:3(6Z,9Z,12Z)/15:0) + Water => DG(18:3(6Z,9Z,12Z)/15:0/0:0) + Phosphate; catalyst: Phosphatidate phosphatase
5. DG(18:3(6Z,9Z,12Z)/15:0/0:0) + Stearidonoyl-CoA => TG(18:3(6Z,9Z,12Z)/15:0/18:4(6Z,9Z,12Z,15Z)) + Coenzyme A; catalyst: Diacylglycerol O-acyltransferase

References:
PMID 16305752, PMID 16276094, PMID 11860120, PMID 19393038, PMID 11827942, PMID 12077321